Path2Models BMID000000141385: Isoquinoline alkaloid biosynthesis
Organism: Campylobacter fetus subsp. fetus (strain 82-40)
2 reactions and 2 genes.
The model assigns no subsystems; reactions are grouped by the KEGG pathway of their KEGG reaction, so a group may be only a fragment of its pathway. Arrows are two-way because the pipeline did not curate directions.

1. L-tyrosine:2-oxoglutarate aminotransferase, EC 2.6.1.1, 2.6.1.5, 2.6.1.57, 2.6.1.9
   2-oxoglutarate + L-tyrosine zwitterion <-> 3-(4-hydroxyphenyl)pyruvate + L-glutamate  (intracellular)
   Genes: CFF8240_0897 or CFF8240_0268

2. L-Tyrosine:oxygen oxidoreductase (deaminating), EC 1.4.3.2
   H(+) + H2O + dioxygen + L-tyrosine zwitterion <-> H(+) + NH4(+) + 3-(4-hydroxyphenyl)pyruvate + hydrogen peroxide  (intracellular)
   Genes: CFF8240_0268 or CFF8240_0897